# Sulfur metabolism - Cellulophaga baltica 18
KEGG pathway cbat00920
Organism: Cellulophaga baltica 18 (Prokaryotes > Bacteria > Bacteroidota > Cellulophaga)
Derived from the reference map by orthology, which does not show that the pathway is active here.
Class: Metabolism > Energy metabolism

Assimilatory sulfate reduction, sulfate => H2S (module M00176, partly present)
(1) Sulfate <=> Adenylyl sulfate. ATP + Sulfate <=> Diphosphate + Adenylyl sulfate (R00529, EC 2.7.7.4). Catalysed by sulfate adenylyltransferase subunit 1: M666_08180; sulfate adenylyltransferase subunit 2: M666_08175.
(2) Adenylyl sulfate => 3'-Phosphoadenylyl sulfate. Reaction R00509. No gene is listed for this step.
(3) 3'-Phosphoadenylyl sulfate => Sulfite. Thioredoxin + 3'-Phosphoadenylyl sulfate <=> Thioredoxin disulfide + Sulfite + Adenosine 3',5'-bisphosphate (R02021, EC 1.8.4.8). Catalysed by phosphoadenosine phosphosulfate reductase: M666_08170.
(4) Sulfite <=> Hydrogen sulfide. Hydrogen sulfide + 3 NADP+ + 3 H2O <=> Sulfite + 3 NADPH + 3 H+ (R00858, EC 1.8.1.2). Catalysed by sulfite reductase (NADPH) flavoprotein alpha-component: M666_06995. Alternatively: Hydrogen sulfide + 6 Oxidized ferredoxin + 3 H2O <=> Sulfite + 6 Reduced ferredoxin + 6 H+ (R00859, EC 1.8.7.1). Catalysed by sulfite reductase (ferredoxin): M666_08185.

Further reactions
  L-Serine => O-Acetyl-L-serine. L-Serine + Acetyl-CoA <=> O-Acetyl-L-serine + CoA (R00586, EC 2.3.1.30). Catalysed by serine O-acetyltransferase: M666_17045.
  Thiosulfate => Tetrathionate. 2 Thiosulfate + Decylubiquinone <=> Tetrathionate + Decylubiquinol (R07177, EC 1.8.5.2). Catalysed by thiosulfate dehydrogenase (quinone) large subunit: M666_07050.
  3'-Phosphoadenylyl sulfate => Adenylyl sulfate. 3'-Phosphoadenylyl sulfate + H2O <=> Adenylyl sulfate + Orthophosphate (R00508, EC 3.1.3.7). Catalysed by bifunctional oligoribonuclease and PAP phosphatase NrnA: M666_11010.
  O-Succinyl-L-homoserine + Hydrogen sulfide => Succinate + L-Homocysteine. O-Succinyl-L-homoserine + Hydrogen sulfide <=> L-Homocysteine + Succinate (R01288, EC 2.5.1.-). Catalysed by O-succinylhomoserine sulfhydrylase: M666_08150.
  Thiosulfate => Sulfite. Thiosulfate + Cyanide ion <=> Sulfite + Thiocyanate (R01931, EC 2.8.1.1). Catalysed by thiosulfate/3-mercaptopyruvate sulfurtransferase: M666_19050.
